Organism: Saccharomyces cerevisiae S288C
Source: YMDB

Reactions of these enzymes among the pathway's metabolites
1. PA(15:1(11Z)/15:1(9Z)) + Hydrogen Ion + Cytidine triphosphate => Pyrophosphate + CDP-DG(15:1(11Z)/15:1(9Z)); enzyme: Phosphatidate cytidylyltransferase (CDS1), Phosphatidate cytidylyltransferase, mitochondrial (TAM41)
2. CDP-DG(15:1(11Z)/15:1(9Z)) + Glycerol 3-phosphate => PGP(15:1(11Z)/15:1(9Z)) + Hydrogen Ion + Cytidine monophosphate; enzyme: CDP-diacylglycerol--glycerol-3-phosphate 3-phosphatidyltransferase (PGS1)
3. PGP(15:1(11Z)/15:1(9Z)) + Water => Phosphate + PG(15:1(11Z)/15:1(9Z)); enzyme: Phosphatidylglycerophosphatase GEP4, mitochondrial (GEP4)
4. PG(15:1(11Z)/15:1(9Z)) + CDP-DG(16:1(11Z)/18:1(11Z)) => Cytidine monophosphate + Hydrogen Ion + CL(15:1(11Z)/15:1(9Z)/16:1(11Z)/18:1(11Z)); enzyme: Cardiolipin synthase (CRD1)
5. CL(15:1(11Z)/15:1(9Z)/16:1(11Z)/18:1(11Z)) => 1-MLCL(0:0/16:0/16:0/16:0); enzyme: Cld1p (N1P9W4)
6. 2-MLCL(16:0/16:0/16:0/0:0) => CL(15:1(11Z)/15:1(9Z)/16:1(11Z)/18:1(11Z)); enzyme: Taz1p (N1NWI7)

Proteins
Probable 1-acyl-sn-glycerol-3-phosphate acyltransferase (SLC1, YDL052C, P33333); Glycerol-3-phosphate O-acyltransferase 1 (GPT1, YBL011W, P32784); Glycerol-3-phosphate O-acyltransferase 2 (GPT2, YKR067W, P36148); Lysophospholipid acyltransferase (ALE1, YOR175C, Q08548); CDP-diacylglycerol--glycerol-3-phosphate 3-phosphatidyltransferase (PGS1, YCL004W, P25578); Phosphatidate cytidylyltransferase (CDS1, YBR029C, P38221); Cardiolipin synthase (CRD1, YDL142C, Q07560); Lipase 5 (TGL5, YOR081C, Q12043); Lipase 4 (TGL4, YKR089C, P36165); Phosphatidylglycerophosphatase GEP4, mitochondrial (GEP4, YHR100C, P38812); Taz1p (N1NWI7); Cld1p (N1P9W4); Mitochondrial distribution and morphology protein 35 (MDM35, YKL053C-A, O60200); Mitochondrial distribution and morphology protein 10 (MDM10, YAL010C, P18409); Maintenance of mitochondrial morphology protein 1 (MMM1, YLL006W, P41800); Mitochondrial distribution and morphology protein 34 (MDM34, YGL219C, P53083); Phosphatidate cytidylyltransferase, mitochondrial (TAM41, YGR046W, P53230); Protein UPS1, mitochondrial (UPS1, YLR193C, Q05776); Lysophosphatidic acid:oleoyl-CoA acyltransferase 1 (LOA1, YPR139C, Q06508); Mitochondrial distribution and morphology protein 12 (MDM12, YOL009C, Q92328)

Metabolites
Coenzyme A; Glycerol 3-phosphate; Pyrophosphate; LPA(16:0/0:0); Cytidine triphosphate; Palmityl-CoA; Dihydroxyacetone phosphate; Cytidine monophosphate; NADPH; NADP; hexadec-2-enoyl-CoA; palmitoyl-CoA; hydron; water; phosphate; PA(16:0/16:1(9Z)); CL(15:1(11Z)/15:1(9Z)/16:1(11Z)/18:1(11Z)); 1-MLCL(0:0/16:0/16:0/16:0); 2-MLCL(16:0/16:0/16:0/0:0); CDP-DG(15:1(11Z)/15:1(9Z)); CDP-DG(16:1(11Z)/18:1(11Z)); PA(15:1(11Z)/15:1(9Z)); PGP(15:1(11Z)/15:1(9Z)); PG(15:1(11Z)/15:1(9Z)); Glycerone phosphate

Pathway: Cardiolipin Biosynthesis CL(15:1(11Z)/15:1(9Z)/16:1(11Z)/18:1(11Z)) (PW011950)